AGORA 1.03 Haemophilus influenzae R2846: Exchange/demand reaction
Organism: Haemophilus influenzae R2846
136 reactions and 104 genes.

1. Demand for ATP, Cytosolic (DM_atp_c_)
   ATP + H2O => ADP + H+ + phosphate  (cytosol)

2. DNA replication (dreplication)
   => DNA replication  (cytosol)
   Genes: g.545.peg.664 and g.545.peg.471 and g.545.peg.1242 and g.545.peg.599 and unknown gene and g.545.peg.513 and g.545.peg.73 and g.545.peg.613 and unknown genes and g.545.peg.315 and g.545.peg.1737 and g.545.peg.1482 and g.545.peg.918 and unknown gene and g.545.peg.1634 and g.545.peg.515 and g.545.peg.940 and unknown genes and g.545.peg.1085 and g.545.peg.94 and unknown gene

3. Protein biosynthesis (pbiosynthesis)
   => Protein biosynthesis  (cytosol)
   Genes: g.545.peg.179 and g.545.peg.32 and g.545.peg.1132 and unknown gene and g.545.peg.721 and g.545.peg.650 and g.545.peg.334 and (g.545.peg.267 or g.545.peg.837) and g.545.peg.1215 and g.545.peg.930 and g.545.peg.835 and g.545.peg.185 and g.545.peg.131 and unknown gene and g.545.peg.1593 and g.545.peg.1184 and g.545.peg.10 and g.545.peg.663 and g.545.peg.136 and g.545.peg.1156 and g.545.peg.1297 and g.545.peg.1220 and g.545.peg.1234 and g.545.peg.456 and g.545.peg.821 and g.545.peg.1524 and g.545.peg.376 and g.545.peg.658 and g.545.peg.260 and g.545.peg.55 and g.545.peg.1726 and g.545.peg.199 and g.545.peg.466 and g.545.peg.1431 and g.545.peg.207 and g.545.peg.307 and g.545.peg.142 and g.545.peg.208 and g.545.peg.1642 and g.545.peg.213 and g.545.peg.343 and g.545.peg.594 and g.545.peg.689 and g.545.peg.1594 and g.545.peg.1410 and g.545.peg.169 and g.545.peg.190 and g.545.peg.631 and g.545.peg.558 and unknown gene and g.545.peg.593 and g.545.peg.86 and g.545.peg.1753 and g.545.peg.605 and g.545.peg.304 and g.545.peg.319 and g.545.peg.999 and g.545.peg.942 and g.545.peg.534 and g.545.peg.771 and unknown gene and g.545.peg.1358 and g.545.peg.1500 and g.545.peg.1292 and g.545.peg.66 and (g.545.peg.1077 or g.545.peg.756) and g.545.peg.1097 and g.545.peg.428 and g.545.peg.710 and g.545.peg.527 and g.545.peg.803 and g.545.peg.1286 and g.545.peg.1543 and g.545.peg.370 and g.545.peg.182 and g.545.peg.1064 and (g.545.peg.1649 or g.545.peg.1477)

4. RNA transcription (rtranscription)
   => RNA transcription  (cytosol)
   Genes: g.545.peg.1120 and unknown gene and g.545.peg.1335 and g.545.peg.744 and g.545.peg.1709 and g.545.peg.557 and g.545.peg.1094 and g.545.peg.1196 and unknown gene and g.545.peg.216 and g.545.peg.339 and g.545.peg.896 and (g.545.peg.1302 or g.545.peg.1230)

Boundary reactions, cytosol, leaves the system: 5-Methylthio-D-ribose; L-homocysteine.

Boundary reactions, cytosol, both ways: 4,5-dihydroxy-2,3-pentanedione; Produced biomass.

Boundary reactions, extracellular space, both ways: meso-2,6-Diaminoheptanedioate; L-dopa; 4-Aminobenzoate; 4-hydroxybenzoate; 5-hydroxy-L-tryptophan; acetate; acetaldehyde; N-acetyl-D-glucosamine; N-acetylneuraminate; L-alanine; L-alanyl-L-aspartate; L-alanyl-L-glutamine; L-alanyl-L-glutamate; L-alanylglycine; L-alanyl-L-histidine; L-alanyl-L-leucine; L-alanyl-L-threonine; Arbutin; L-argininium(1+); L-asparagine; L-aspartate(1-); calcium(2+); Cadmium; L-cysteinylglycine; Choline; Chloride; carbon dioxide; Co2+; Cu2+; L-cysteine; Deoxycytidine; dopaminium(1+); 2-deoxy-D-ribose; Fe2+; Fe3+; Ferrichrome; Folate; Formate; D-Fructose; Fumarate; D-Galactose; galactitol; D-Glucosamine; glycolaldehyde; D-glucose; L-glutamine; L-glutamate(1-); Glycine; Glycyl-L-asparagine; Glycyl-L-aspartate; Glycerol; Glycerol 3-phosphate; Gly-Cys; Glycyl-L-glutamine; Glycyl-L-glutamate; Glycylleucine; Glycyl-L-methionine; Glycylphenylalanine; Glycylproline; Glycyl-L-tyrosine; Guanine; proton; Water; Hexadecanoate (n-C16:0); L-histidine; histamium; L-isoleucine; potassium; (R)-lactate; (S)-lactate; L-leucine; L-lysinium(1+); (S)-malate(2-); Maltose; D-Mannose; D-Methionine; L-methionine; L-methionyl-L-alanine; L-methionine-R-sulfoxide; L-Methionine Sulfoxide; magnesium; Mn2+; D-Mannitol; Sodium; Nicotinate; Ammonium; NMN; Nitrite; Nitrate; O2; octadecanoate (n-C18:0); Ornithine; L-phenylalanine; Protoheme; hydrogenphosphate; (R)-Pantothenate; propionate; Diphosphate; Phenylpropanoate; L-proline; Putrescine; Pyridoxamine; Pyridoxal; Pyridoxine; D-ribose; Salicin; D-glucitol; L-serine; Siroheme; sulfate; Spermidine; serotonin(1+); Succinate; Sucrose; Thiamin; L-threonine; trimethylamine; Trimethylamine N-oxide; Trehalose; L-tryptophan; tryptaminium; tetradecanoate (n-C14:0); tyraminium; L-tyrosine; uracil; L-valine; aldehydo-D-xylose; Zinc.

Genes: g.545.peg.664, g.545.peg.471, g.545.peg.1242, g.545.peg.599, g.545.peg.513, g.545.peg.73, g.545.peg.613, g.545.peg.315, g.545.peg.1737, g.545.peg.1482, g.545.peg.918, g.545.peg.1634, g.545.peg.515, g.545.peg.940, g.545.peg.1085, g.545.peg.94, g.545.peg.179, g.545.peg.32, g.545.peg.1132, g.545.peg.721, g.545.peg.650, g.545.peg.334, g.545.peg.267, g.545.peg.837, g.545.peg.1215, g.545.peg.930, g.545.peg.835, g.545.peg.185, g.545.peg.131, g.545.peg.1593, g.545.peg.1184, g.545.peg.10, g.545.peg.663, g.545.peg.136, g.545.peg.1156, g.545.peg.1297, g.545.peg.1220, g.545.peg.1234, g.545.peg.456, g.545.peg.821, g.545.peg.1524, g.545.peg.376, g.545.peg.658, g.545.peg.260, g.545.peg.55, g.545.peg.1726, g.545.peg.199, g.545.peg.466, g.545.peg.1431, g.545.peg.207, g.545.peg.307, g.545.peg.142, g.545.peg.208, g.545.peg.1642, g.545.peg.213, g.545.peg.343, g.545.peg.594, g.545.peg.689, g.545.peg.1594, g.545.peg.1410, g.545.peg.169, g.545.peg.190, g.545.peg.631, g.545.peg.558, g.545.peg.593, g.545.peg.86, g.545.peg.1753, g.545.peg.605, g.545.peg.304, g.545.peg.319, g.545.peg.999, g.545.peg.942, g.545.peg.534, g.545.peg.771, g.545.peg.1358, g.545.peg.1500, g.545.peg.1292, g.545.peg.66, g.545.peg.1077, g.545.peg.756, g.545.peg.1097, g.545.peg.428, g.545.peg.710, g.545.peg.527, g.545.peg.803, g.545.peg.1286, g.545.peg.1543, g.545.peg.370, g.545.peg.182, g.545.peg.1064, g.545.peg.1649, g.545.peg.1477, g.545.peg.1120, g.545.peg.1335, g.545.peg.744, g.545.peg.1709, g.545.peg.557, g.545.peg.1094, g.545.peg.1196, g.545.peg.216, g.545.peg.339, g.545.peg.896, g.545.peg.1302, g.545.peg.1230